One subsystem of AGORA2 Escherichia coli 201600 1, a genome-scale metabolic model of Escherichia coli 201600 1, version 2.01: 4 reactions and 5 genes.

1. N-Methyl-2-oxoglutaramate methylamidohydrolase
   Water + N-Methyl-2-oxoglutaramate <=> 2-Oxoglutarate + methylammonium  (cytosol)
   Genes: EC2016001_RS23795

2. Octopamine hydro-lyase (deaminating)
   p-Hydroxyphenylethanolamine <=> (4-hydroxyphenyl)acetaldehyde + Ammonium  (cytosol)
   Genes: WP_001319848.1 or EC2016001_RS15305

3. NADH:trimethylamine-N-oxide oxidoreductase, irreversible
   Flavin adenine dinucleotide oxidized + Water + trimethylamine => Flavin adenine dinucleotide reduced + proton + Trimethylamine N-oxide  (cytosol)
   Genes: EC2016001_RS08095 or EC2016001_RS13130

4. NADH:trimethylamine-N-oxide oxidorductase, irreversible
   2 proton + Nicotinamide adenine dinucleotide - reduced + Trimethylamine N-oxide => Water + Nicotinamide adenine dinucleotide + trimethylamine  (cytosol)
   Genes: EC2016001_RS13130 or EC2016001_RS08095

Subsystem: Primary amine metabolism